One subsystem of 678932.3 (emmamglass/ProbioticsAndWomensHealth), a genome-scale metabolic model of Auritidibacter ignavus: 16 reactions and 28 genes.
The model file names no subsystems; reactions are grouped by the subsystem or pathway that their identifiers have in BiGG, VMH, KEGG or MetaCyc, so a group may be only a fragment of its pathway.
The model names genes by KEGG entries, such as azi:AzCIB_4199. These are probably homologs, not this organism's own genes.

1. 2-(1,2-Epoxy-1,2-Dihydrophenyl)Acetyl-Coa Isomerase, EC 5.3.3.18
   2-Oxepin-2(3H)-ylideneacetyl-CoA => 2-(1,2-Epoxy-1,2-dihydrophenyl)acetyl-CoA  (cytosol)
   Genes: azi:AzCIB_4199 or aul:DCC27_008865 or aalg:AREALGSMS7_02917

2. Phenylalanine Transaminase, EC 2.6.1.1, 2.6.1.5, 2.6.1.57
   L-Glutamate + Phenylpyruvate <=> 2-Oxoglutarate + L-Phenylalanine  (cytosol)
   Genes: aul:DCC27_000230 or aul:DCC27_010975 or leif:HF024_03545 or aul:DCC27_005115

3. L-Phenylalanine:oxygen 2-oxidoreductase (decarboxylating), EC 1.11.1.21, 1.11.1.7, 1.13.12.9
   O2 + L-Phenylalanine => 2-Phenylacetamide + H2O + CO2  (cytosol)

4. 2-phenylacetamide amidohydrolase, EC 3.5.1.4
   2-Phenylacetamide + H2O + H+ <=> PACT + NH3  (cytosol)
   Genes: lagg:B0E33_10030 or mvq:MYVA_1393 or aul:DCC27_008815

5. Phenylacetate-Coa Ligase, EC 6.2.1.30
   ATP + CoA + PACT => Phenylacetyl-CoA + PPi + AMP + 2 H+  (cytosol)
   Genes: bri:FDF13_00255 or dwd:DSCW_47150 or dba:Dbac_1405 or dalk:DSCA_28400

6. Phenylacetyl-Coa:Oxygen Oxidoreductase (1,2-Epoxidizing), EC 1.14.13.149
   NADPH + O2 + H+ + Phenylacetyl-CoA => H2O + NADP + 2-(1,2-Epoxy-1,2-dihydrophenyl)acetyl-CoA  (cytosol)
   Genes: anx:ACH33_08155

7. 2,3-Dehydroadipyl-Coa Hydratase, EC 4.2.1.17
   (3S)-3-Hydroxyadipyl-CoA <=> H2O + 5-Carboxy-2-pentenoyl-CoA  (cytosol)
   Genes: aul:DCC27_002795 or aul:DCC27_009780 or aul:DCC27_005750 or aul:DCC27_008385 or aul:DCC27_005760 or dex:HWD60_13890

8. 3-oxo-5,6-dehydrosuberyl-CoA thiolase, EC 2.3.1.16
   CoA + (5Z)-7-carboxy-3-oxohept-5-enoyl-CoA <=> Acetyl-CoA + 5-Carboxy-2-pentenoyl-CoA  (cytosol)
   Genes: azi:AzCIB_4199 or aul:DCC27_008865 or aalg:AREALGSMS7_02917

9. Succinyl-CoA:acetyl-CoA C-acyltransferase, EC 2.3.1.-, 2.3.1.16, 2.3.1.174
   Acetyl-CoA + Succinyl-CoA <=> 3-Oxoadipyl-CoA + CoA  (cytosol)
   Genes: art:Arth_4073

10. 3-Hydroxyadipyl-Coa Dehydrogenase, EC 1.1.1.157, 1.1.1.35
   NAD + (3S)-3-Hydroxyadipyl-CoA <=> 3-Oxoadipyl-CoA + NADH + H+  (cytosol)
   Genes: aul:DCC27_009775 or aul:DCC27_008385 or aul:DCC27_010120

11. 2-oxepin-2(3H)-ylideneacetyl-CoA hydrolyase, EC 3.3.2.12, 3.7.1.16
   2-Oxepin-2(3H)-ylideneacetyl-CoA + H2O <=> (5Z)-3,8-dioxooct-5-enoyl-CoA  (cytosol)
   Genes: smic:SmB9_08910

12. 3-Oxo-5,6-Dehydrosuberyl-Coa Semialdehyde:Nadp+ Oxidoreductase, EC 1.17.1.7, 1.2.1.91
   (5Z)-3,8-dioxooct-5-enoyl-CoA + H2O + NADP <=> (5Z)-7-carboxy-3-oxohept-5-enoyl-CoA + NADPH + 2 H+  (cytosol)
   Genes: smic:SmB9_08910

13. N-Benzoylglycine amidohydrolase, EC 3.5.1.32
   Hippurate + H2O <=> Glycine + Benzoate  (cytosol)
   Genes: srr:SerAS9_3343

14. trans-Cinnamate,NADH:oxygen oxidoreductase (2,3-hydroxylating), EC 1.14.12.19
   (E)-Cinnamate + NADH + O2 + H+ => cis-3-(3-Carboxyethenyl)-3,5-cyclohexadiene-1,2-diol + NAD  (cytosol)
   Genes: aul:DCC27_007605

15. 3-phenylpropanoate,NADH:oxygen oxidoreductase (2,3-hydroxylating), EC 1.14.12.19
   Phenylpropanoate + NADH + O2 + H+ => cis-3-(3-carboxyethyl)-3,5-cyclohexadiene-1,2-diol + NAD  (cytosol)
   Genes: aul:DCC27_007605

16. Caffeoyl-CoA O-methyltransferase, EC 2.1.1.104
   Caffeoyl-CoA + S-Adenosyl-L-methionine <=> Feruloyl-CoA + S-Adenosyl-homocysteine + H+  (cytosol)
   Genes: gct:GC56T3_2847

Subsystem: Phenylalanine metabolism